# Cardiolipin Biosynthesis CL(22:5(7Z,10Z,13Z,16Z,19Z)/22:5(7Z,10Z,13Z,16Z,19Z)/18:0/18:2(9Z,12Z)) (SMP0342221)

Organism: Mus musculus
Category: Metabolite Pathway / Metabolic

## Summary
Cardiolipin (CL) is an important component of the inner mitochondrial membrane where it constitutes about 20% of the total lipid composition. It is essential for the optimal function of numerous enzymes that are involved in mitochondrial energy metabolism (Wikipedia). Cardiolipin biosynthesis occurs mainly in the mitochondria, but there also exists an alternative synthesis route for CDP-diacylglycerol that takes place in the endoplasmic reticulum. This second route may supplement this pathway. All membrane-localized enzymes are coloured dark green in the image. First, dihydroxyacetone phosphate (or glycerone phosphate) from glycolysis is used by the cytosolic enzyme glycerol-3-phosphate dehydrogenase [NAD(+)] to synthesize sn-glycerol 3-phosphate. Second, the mitochondrial outer membrane enzyme glycerol-3-phosphate acyltransferase esterifies an acyl-group to the sn-1 position of sn-glycerol 3-phosphate to form 1-acyl-sn-glycerol 3-phosphate (lysophosphatidic acid or LPA). Third, the enzyme 1-acyl-sn-glycerol-3-phosphate acyltransferase converts LPA into phosphatidic acid (PA or 1,2-diacyl-sn-glycerol 3-phosphate) by esterifying an acyl-group to the sn-2 position of the glycerol backbone. PA is then transferred to the inner mitochondrial membrane to continue cardiolipin synthesis. Fourth, magnesium-dependent phosphatidate cytidylyltransferase catalyzes the conversion of PA into CDP-diacylglycerol. Fifth, CDP-diacylglycerol--glycerol-3-phosphate 3-phosphatidyltransferase synthesizes phosphatidylglycerophosphate (PGP). Sixth, phosphatidylglycerophosphatase and protein-tyrosine phosphatase dephosphorylates PGP to form phosphatidylglycerol (PG). Last, cardiolipin synthase catalyzes the synthesis of cardiolipin by transferring a phosphatidyl group from a second CDP-diacylglycerol to PG. It requires a divalent metal cation cofactor.

## References
PMID 3027100, PMID 3755721, PMID 3015943, PMID 1721057, PMID 16682971, PMID 16141072